Propanoate metabolism in an organism or community that the file does not name
Subsystem of SRR9275233.asm1 (Gibbons-Lab/2021_microbiome_course_data), a genome-scale metabolic model of an organism or community that the file does not name. It holds 5 reactions and 4 genes.
The model file names no subsystems; reactions are grouped by the subsystem or pathway that their identifiers have in BiGG, VMH, KEGG or MetaCyc, so a group may be only a fragment of its pathway.

- ATP + Coenzyme A + Propionate (n-C3:0) → AMP + Propanoyl-CoA + Diphosphate in the cytosol. Acetyl-CoA synthase (propionate) (EC 6.2.1.17), encoded by k141_18_26.
- Coenzyme A + Propionyladenylate ⇌ AMP + Propanoyl-CoA in the cytosol. PACPT_1, encoded by k141_18_26.
- ATP + Bicarbonate + Propanoyl-CoA → ADP + H+ + (S)-Methylmalonyl-CoA + Phosphate in the cytosol. Propionyl-CoA carboxylase (EC 6.4.1.3), encoded by k141_100_12 or k141_214_18 or k141_78_17.
- ATP + Propionate (n-C3:0) ⇌ Propionyladenylate + Diphosphate in the cytosol. APAT_1, encoded by k141_18_26.
- Coenzyme A + (S)-Methylmalonate semialdehyde + Nicotinamide adenine dinucleotide → CO2 + Nicotinamide adenine dinucleotide - reduced + Propanoyl-CoA in the cytosol. (S)-Methylmalonate semialdehyde:NAD+ oxidoreductase (CoA-propanoylating) (EC 1.2.1.27), no gene assigned.